iMS837_modified (MSBIDynamics/SE7942_beta_hydroxyaspartate_GEM): Nucleotide Salvage Pathway
Organism: Synechococcus elongatus PCC 7942 = FACHB-805
31 reactions and 18 genes.
The model file names no subsystems; reactions are grouped by the subsystem or pathway that their identifiers have in BiGG, VMH, KEGG or MetaCyc, so a group may be only a fragment of its pathway.

1. DTMP kinase, EC 2.7.4.12, 2.7.4.13, 2.7.4.9
   ATP + dTMP ⇌ ADP + dTDP  (cytosol)
   Genes: Synpcc7942_0093

2. Nucleoside-diphosphate kinase (ATP:dTDP), EC 2.7.4.6
   ATP + dTDP ⇌ ADP + dTTP  (cytosol)
   Genes: Synpcc7942_2497

3. Ribonucleoside-diphosphate reductase (ADP), EC 1.17.4.1
   ADP + Thioredoxin → dADP + H2O + Thioredoxin disulfide  (cytosol)
   Genes: Synpcc7942_1609

4. Nucleoside-diphosphate kinase (ATP:dADP), EC 2.7.4.6
   ATP + dADP ⇌ ADP + dATP  (cytosol)
   Genes: Synpcc7942_2497

5. Deoxyadenylate kinase, EC 2.7.4.11, 2.7.4.13, 2.7.4.3
   ATP + dAMP ⇌ ADP + dADP  (cytosol)
   Genes: Synpcc7942_2213

6. Nicotinate-nucleotide adenylyltransferase, EC 2.7.7.1, 2.7.7.18
   ATP + H+ + Nicotinate D-ribonucleotide ⇌ Deamino-NAD+ + Diphosphate  (cytosol)
   Genes: Synpcc7942_0205 or Synpcc7942_0106

7. Cytidylate kinase (CMP), EC 2.7.4.14, 2.7.4.25
   ATP + CMP ⇌ ADP + CDP  (cytosol)
   Genes: Synpcc7942_1151

8. Ribonucleoside-diphosphate reductase (CDP), EC 1.17.4.1
   CDP + Thioredoxin → dCDP + H2O + Thioredoxin disulfide  (cytosol)
   Genes: Synpcc7942_1609

9. Nucleoside-diphosphate kinase (ATP:dCDP), EC 2.7.4.6
   ATP + dCDP ⇌ ADP + dCTP  (cytosol)
   Genes: Synpcc7942_2497

10. DCTP deaminase, EC 3.5.4.13
   dCTP + H2O + H+ → dUTP + ammonium ion  (cytosol)
   Genes: Synpcc7942_0717

11. Nucleoside-diphosphate kinase (ATP:dUDP), EC 2.7.4.6
   ATP + dUDP ⇌ ADP + dUTP  (cytosol)
   Genes: Synpcc7942_2497

12. Nucleoside-diphosphate kinase (ATP:CDP), EC 2.7.4.6
   ATP + CDP ⇌ ADP + CTP  (cytosol)
   Genes: Synpcc7942_2497

13. Adenine phosphoribosyltransferase, EC 2.4.2.7, 2.4.2.8
   Adenine + 5-Phospho-alpha-D-ribose 1-diphosphate ⇌ AMP + Diphosphate  (cytosol)
   Genes: Synpcc7942_2454

14. Carbamate deaminase, EC 3.5.1.110, 4.2.1.104
   Carbamate + 2 H+ → CO2 + ammonium ion  (cytosol)

15. Nucleoside-diphosphate kinase (ATP:UDP), EC 2.7.4.6
   ATP + UDP ⇌ ADP + UTP  (cytosol)
   Genes: Synpcc7942_2497

16. Nucleoside triphosphate pyrophosphorylase (utp), EC 3.6.1.8, 3.6.1.9
   H2O + UTP → H+ + Diphosphate + UMP  (cytosol)
   Genes: Synpcc7942_1493

17. UMP kinase, EC 2.7.4.14, 2.7.4.22, 2.7.4.4
   ATP + UMP ⇌ ADP + UDP  (cytosol)
   Genes: Synpcc7942_0506

18. 5'-nucleotidase (dAMP), EC 3.1.3.5, 3.1.3.89
   dAMP + H2O ⇌ Deoxyadenosine + Orthophosphate  (cytosol)
   Genes: Synpcc7942_2063

19. 5'-nucleotidase (AMP), EC 3.1.3.5
   AMP + H2O → Adenosine + Orthophosphate  (cytosol)
   Genes: Synpcc7942_2063

20. Adenosine kinase, EC 2.7.1.20, 2.7.1.74
   Adenosine + ATP → ADP + AMP + H+  (cytosol)

21. Nucleoside-diphosphate kinase (ATP:GDP), EC 2.7.4.6
   ATP + GDP ⇌ ADP + GTP  (cytosol)
   Genes: Synpcc7942_2497

22. Nucleoside triphosphate pyrophosphorylase (gtp), EC 3.6.1.-, 3.6.1.8, 3.6.1.9
   GTP + H2O → GMP + H+ + Diphosphate  (cytosol)
   Genes: Synpcc7942_1266 or Synpcc7942_1493

23. Guanylate kinase (GMP:ATP), EC 2.7.4.8
   ATP + GMP ⇌ ADP + GDP  (cytosol)
   Genes: Synpcc7942_1191

24. Adenylate kinase, EC 2.7.4.3
   AMP + ATP ⇌ 2 ADP  (cytosol)
   Genes: Synpcc7942_2213

25. Ribonucleoside-diphosphate reductase (UDP), EC 1.17.4.1
   Thioredoxin + UDP → dUDP + H2O + Thioredoxin disulfide  (cytosol)
   Genes: Synpcc7942_1609

26. Uridylate kinase (dUMP), EC 2.7.4.13, 2.7.4.4, 2.7.4.9
   ATP + dUMP ⇌ ADP + dUDP  (cytosol)
   Genes: Synpcc7942_0093

27. Ribonucleoside-diphosphate reductase (GDP), EC 1.17.4.1
   GDP + Thioredoxin → dGDP + H2O + Thioredoxin disulfide  (cytosol)
   Genes: Synpcc7942_1609

28. Nucleoside-diphosphate kinase (ATP:dGDP), EC 2.7.4.6
   ATP + dGDP ⇌ ADP + dGTP  (cytosol)
   Genes: Synpcc7942_2497

29. Cytosine deaminase, EC 3.5.4.1
   Cytosine + H2O + H+ → ammonium ion + Uracil  (cytosol)
   Genes: Synpcc7942_0568

30. Uracil phosphoribosyltransferase, EC 2.4.2.9
   5-Phospho-alpha-D-ribose 1-diphosphate + Uracil → Diphosphate + UMP  (cytosol)
   Genes: Synpcc7942_1715 or Synpcc7942_1319

31. Diguanylate cyclase, EC 4.6.1.1, 4.6.1.2
   GTP → 3 5 Cyclic GMP + Diphosphate  (cytosol)
   Genes: Synpcc7942_2096